Purine metabolism in an organism or community that the file does not name
Subsystem of Tepidimicrobiaceae_MAG_03_testmultiplegenomes (TheMEMOLab/SalmonMicrobialGenomeAtlas_SMGA), a genome-scale metabolic model of an organism or community that the file does not name. It holds 57 reactions and 38 genes.
The model file names no subsystems; reactions are grouped by the subsystem or pathway that their identifiers have in BiGG, VMH, KEGG or MetaCyc, so a group may be only a fragment of its pathway.

1. ATP diphosphohydrolase diphosphate forming (R_rxn00063), EC 3.6.1.8
   ATP + H2O => 2 H+ + Diphosphate + AMP  (cytosol)
   Genes: Tepidimicrobiaceae_MAG_03__testmultiplegenomes.RAST.CDS.105

2. ATP diphosphate lyase cyclizing 3 5 cyclic AMP forming (R_rxn00065), EC 4.6.1.1
   ATP => H+ + Diphosphate + CAMP  (cytosol)
   Genes: Tepidimicrobiaceae_MAG_03__testmultiplegenomes.RAST.CDS.725

3. ATP AMP phosphotransferase (R_rxn00097), EC 2.7.4.3
   ATP + H+ + AMP <=> 2 ADP  (cytosol)
   Genes: Tepidimicrobiaceae_MAG_03__testmultiplegenomes.RAST.CDS.1533

4. Adenosine 5 monophosphate phosphohydrolase (R_rxn00132), EC 3.1.3.5
   H2O + AMP => Phosphate + Adenosine  (cytosol)
   Genes: Tepidimicrobiaceae_MAG_03__testmultiplegenomes.RAST.CDS.211

5. Adenosine ribohydrolase (R_rxn00927), EC 3.2.2.1, 3.2.2.7, 3.2.2.8
   H2O + Adenosine <=> Adenine + D-Ribose  (cytosol)
   Genes: Tepidimicrobiaceae_MAG_03__testmultiplegenomes.RAST.CDS.1796 or Tepidimicrobiaceae_MAG_03__testmultiplegenomes.RAST.CDS.1081

6. AMP diphosphate phospho D ribosyltransferase (R_rxn00139), EC 2.4.2.7, 2.4.2.8
   5-Phospho-alpha-D-ribose 1-diphosphate + Adenine => H+ + Diphosphate + AMP  (cytosol)
   Genes: Tepidimicrobiaceae_MAG_03__testmultiplegenomes.RAST.CDS.191

7. Adenine aminohydrolase (R_rxn00926), EC 3.5.4.2
   H2O + H+ + Adenine => Ammonium + Hypoxanthine  (cytosol)
   Genes: Tepidimicrobiaceae_MAG_03__testmultiplegenomes.RAST.CDS.409 or Tepidimicrobiaceae_MAG_03__testmultiplegenomes.RAST.CDS.767

8. IMP diphosphate phospho D ribosyltransferase (R_rxn00836), EC 2.4.2.8
   5-Phospho-alpha-D-ribose 1-diphosphate + Hypoxanthine => H+ + Diphosphate + IMP  (cytosol)
   Genes: Tepidimicrobiaceae_MAG_03__testmultiplegenomes.RAST.CDS.1087 or Tepidimicrobiaceae_MAG_03__testmultiplegenomes.RAST.CDS.1172

9. Inosine 5 monophosphate phosphohydrolase (R_rxn00831), EC 3.1.3.5, 3.1.3.99
   H2O + IMP => Phosphate + Inosine  (cytosol)
   Genes: Tepidimicrobiaceae_MAG_03__testmultiplegenomes.RAST.CDS.211

10. Inosine ribohydrolase (R_rxn01299), EC 3.2.2.1, 3.2.2.2, 3.2.2.8
   H2O + Inosine <=> D-Ribose + Hypoxanthine  (cytosol)
   Genes: Tepidimicrobiaceae_MAG_03__testmultiplegenomes.RAST.CDS.1796 or Tepidimicrobiaceae_MAG_03__testmultiplegenomes.RAST.CDS.1081

11. hypoxanthine NAD plus oxidoreductase (R_rxn01297), EC 1.17.1.4
   H2O + Nicotinamide adenine dinucleotide + Hypoxanthine <=> H+ + Nicotinamide adenine dinucleotide - reduced + Xanthine  (cytosol)
   Genes: (Tepidimicrobiaceae_MAG_03__testmultiplegenomes.RAST.CDS.55 or Tepidimicrobiaceae_MAG_03__testmultiplegenomes.RAST.CDS.764) or Tepidimicrobiaceae_MAG_03__testmultiplegenomes.RAST.CDS.56

12. xanthine NAD plus oxidoreductase (R_rxn01522), EC 1.1.1.204, 1.17.1.4
   H2O + Nicotinamide adenine dinucleotide + Xanthine => H+ + Nicotinamide adenine dinucleotide - reduced + Urate  (cytosol)
   Genes: Tepidimicrobiaceae_MAG_03__testmultiplegenomes.RAST.CDS.56 and (Tepidimicrobiaceae_MAG_03__testmultiplegenomes.RAST.CDS.764 or Tepidimicrobiaceae_MAG_03__testmultiplegenomes.RAST.CDS.55)

13. Xanthosine orthophosphate ribosyltransferase (R_rxn01649), EC 2.4.2.-, 2.4.2.1
   Phosphate + Xanthosine <=> Alpha-D-Ribose 1-phosphate + Xanthine  (cytosol)
   Genes: Tepidimicrobiaceae_MAG_03__testmultiplegenomes.RAST.CDS.1075 or Tepidimicrobiaceae_MAG_03__testmultiplegenomes.RAST.CDS.1055

14. Adenosine phosphate alpha D ribosyltransferase (R_rxn01138), EC 2.4.2.1
   Phosphate + Adenosine <=> Adenine + Alpha-D-Ribose 1-phosphate  (cytosol)
   Genes: Tepidimicrobiaceae_MAG_03__testmultiplegenomes.RAST.CDS.1055 or Tepidimicrobiaceae_MAG_03__testmultiplegenomes.RAST.CDS.1075

15. Deoxyadenosine orthophosphate ribosyltransferase (R_rxn01859), EC 2.4.2.1
   Phosphate + Deoxyadenosine <=> Adenine + 2-Deoxy-D-ribose 1-phosphate  (cytosol)
   Genes: Tepidimicrobiaceae_MAG_03__testmultiplegenomes.RAST.CDS.1055 or Tepidimicrobiaceae_MAG_03__testmultiplegenomes.RAST.CDS.1075

16. Deoxyguanosine orthophosphate ribosyltransferase (R_rxn01446), EC 2.4.2.1, 2.4.2.4
   Phosphate + Deoxyguanosine <=> Guanine + 2-Deoxy-D-ribose 1-phosphate  (cytosol)
   Genes: Tepidimicrobiaceae_MAG_03__testmultiplegenomes.RAST.CDS.1075 or Tepidimicrobiaceae_MAG_03__testmultiplegenomes.RAST.CDS.1055

17. Deoxyinosine orthophosphate ribosyltransferase (R_rxn01985), EC 2.4.2.1, 2.4.2.4
   Phosphate + Deoxyinosine <=> Hypoxanthine + 2-Deoxy-D-ribose 1-phosphate  (cytosol)
   Genes: Tepidimicrobiaceae_MAG_03__testmultiplegenomes.RAST.CDS.1075 or Tepidimicrobiaceae_MAG_03__testmultiplegenomes.RAST.CDS.1055

18. inosine phosphate alpha D ribosyltransferase (R_rxn01358), EC 2.4.2.1, 2.4.2.15
   Phosphate + Inosine <=> Hypoxanthine + Alpha-D-Ribose 1-phosphate  (cytosol)
   Genes: Tepidimicrobiaceae_MAG_03__testmultiplegenomes.RAST.CDS.1055 or Tepidimicrobiaceae_MAG_03__testmultiplegenomes.RAST.CDS.1075

19. guanosine phosphate alpha D ribosyltransferase (R_rxn01548), EC 2.4.2.1, 2.4.2.15
   Phosphate + Guanosine <=> Guanine + Alpha-D-Ribose 1-phosphate  (cytosol)
   Genes: Tepidimicrobiaceae_MAG_03__testmultiplegenomes.RAST.CDS.1055 or Tepidimicrobiaceae_MAG_03__testmultiplegenomes.RAST.CDS.1075

20. GMP diphosphate 5 phospho alpha D ribosyltransferase (R_rxn00915), EC 2.4.2.22, 2.4.2.7, 2.4.2.8
   5-Phospho-alpha-D-ribose 1-diphosphate + Guanine => H+ + Diphosphate + GMP  (cytosol)
   Genes: Tepidimicrobiaceae_MAG_03__testmultiplegenomes.RAST.CDS.1087 or Tepidimicrobiaceae_MAG_03__testmultiplegenomes.RAST.CDS.1172

21. Guanosine 5 monophosphate phosphohydrolase (R_rxn00913), EC 3.1.3.5
   H2O + GMP => Phosphate + Guanosine  (cytosol)
   Genes: Tepidimicrobiaceae_MAG_03__testmultiplegenomes.RAST.CDS.211

22. Guanine aminohydrolase (R_rxn01225), EC 3.5.4.3
   H2O + H+ + Guanine => Ammonium + Xanthine  (cytosol)
   Genes: Tepidimicrobiaceae_MAG_03__testmultiplegenomes.RAST.CDS.1352

23. IMP 1 2 hydrolase decyclizing (R_rxn00832), EC 2.1.2.3, 3.5.4.10
   H2O + IMP <=> 5-Formamido-1-(5-phospho-D-ribosyl)imidazole-4-carboxamide  (cytosol)
   Genes: Tepidimicrobiaceae_MAG_03__testmultiplegenomes.RAST.CDS.1189

24. 10 Formyltetrahydrofolate 5 phosphoribosyl 5 amino 4 imidazolecarboxamide formyltransferase (R_rxn03137), EC 2.1.2.3
   10-Formyltetrahydrofolate + 5-Amino-1-(5-Phospho-D-ribosyl)imidazole-4-carboxamide <=> 5,6,7,8-Tetrahydrofolate + 5-Formamido-1-(5-phospho-D-ribosyl)imidazole-4-carboxamide  (cytosol)
   Genes: Tepidimicrobiaceae_MAG_03__testmultiplegenomes.RAST.CDS.1189

25. 10 Formyltetrahydrofolate 5 phosphoribosylglycinamide formyltransferase (R_rxn03004), EC 2.1.2.2
   10-Formyltetrahydrofolate + N1-(5-Phospho-D-ribosyl)glycinamide <=> H+ + 5,6,7,8-Tetrahydrofolate + N2-Formyl-N1-(5-phospho-D-ribosyl)glycinamide  (cytosol)
   Genes: Tepidimicrobiaceae_MAG_03__testmultiplegenomes.RAST.CDS.1188

26. 5 Phosphoribosylformylglycinamide L glutamine amido ligase ADP forming (R_rxn03084), EC 6.3.5.3
   ATP + H2O + L-Glutamine + N2-Formyl-N1-(5-phospho-D-ribosyl)glycinamide => H+ + ADP + Phosphate + L-Glutamate + 2-(Formamido)-N1-(5-phospho-D-ribosyl)acetamidine  (cytosol)
   Genes: Tepidimicrobiaceae_MAG_03__testmultiplegenomes.RAST.CDS.1184 and Tepidimicrobiaceae_MAG_03__testmultiplegenomes.RAST.CDS.1184

27. 2 Formamido N1 5 phosphoribosylacetamidine cyclo ligase ADP forming (R_rxn02937), EC 6.3.3.1
   ATP + 2-(Formamido)-N1-(5-phospho-D-ribosyl)acetamidine => H+ + ADP + Phosphate + 5-amino-1-(5-phospho-D-ribosyl)imidazole  (cytosol)
   Genes: Tepidimicrobiaceae_MAG_03__testmultiplegenomes.RAST.CDS.1187

28. IMP NAD plus oxidoreductase (R_rxn00834), EC 1.1.1.205
   H2O + Nicotinamide adenine dinucleotide + IMP <=> H+ + Nicotinamide adenine dinucleotide - reduced + Xanthosine 5'-phosphate  (cytosol)
   Genes: Tepidimicrobiaceae_MAG_03__testmultiplegenomes.RAST.CDS.332

29. Xanthosine 5 phosphate L glutamine amido ligase AMP forming (R_rxn00917), EC 6.3.5.2
   ATP + H2O + L-Glutamine + Xanthosine 5'-phosphate => 3 H+ + Diphosphate + AMP + L-Glutamate + GMP  (cytosol)
   Genes: Tepidimicrobiaceae_MAG_03__testmultiplegenomes.RAST.CDS.333 or Tepidimicrobiaceae_MAG_03__testmultiplegenomes.RAST.CDS.333

30. Xanthosine 5 phosphate phosphohydrolase (R_rxn01961), EC 3.1.3.5
   H2O + Xanthosine 5'-phosphate => Phosphate + Xanthosine  (cytosol)
   Genes: Tepidimicrobiaceae_MAG_03__testmultiplegenomes.RAST.CDS.211

31. P1 P4 bis5 adenosyl tetraphosphate adenylohydrolase (R_rxn00133), EC 3.6.1.17, 3.6.1.61
   H2O + P1,P4-Bis(5'-adenosyl) tetraphosphate <=> ATP + H+ + AMP  (cytosol)
   Genes: Tepidimicrobiaceae_MAG_03__testmultiplegenomes.RAST.CDS.703

32. GTP phosphohydrolase (R_rxn00241), EC 3.6.1.15, 3.6.1.5, 3.6.5.1
   H2O + GTP => H+ + Phosphate + GDP  (cytosol)
   Genes: Tepidimicrobiaceae_MAG_03__testmultiplegenomes.RAST.CDS.467

33. guanosine 3 5 bisdiphosphate 3 diphosphohydrolase (R_rxn00242), EC 3.1.7.2
   H2O + Guanosine 3',5'-bis(diphosphate) => Diphosphate + GDP  (cytosol)
   Genes: Tepidimicrobiaceae_MAG_03__testmultiplegenomes.RAST.CDS.262 or Tepidimicrobiaceae_MAG_03__testmultiplegenomes.RAST.CDS.920

34. GTP diphosphohydrolase diphosphate forming (R_rxn00301), EC 3.6.1.19, 3.6.1.8
   H2O + GTP => 2 H+ + Diphosphate + GMP  (cytosol)
   Genes: Tepidimicrobiaceae_MAG_03__testmultiplegenomes.RAST.CDS.105

35. ATP GTP 3 diphosphotransferase (R_rxn00303), EC 2.7.6.5
   ATP + GTP => 2 H+ + AMP + Guanosine 3'-diphosphate 5'-triphosphate  (cytosol)
   Genes: Tepidimicrobiaceae_MAG_03__testmultiplegenomes.RAST.CDS.920 or Tepidimicrobiaceae_MAG_03__testmultiplegenomes.RAST.CDS.262

36. GTP pyruvate 2 O phosphotransferase (R_rxn00304), EC 2.7.1.40
   Pyruvate + GTP => H+ + Phosphoenolpyruvate + GDP  (cytosol)
   Genes: Tepidimicrobiaceae_MAG_03__testmultiplegenomes.RAST.CDS.1651

37. dATP pyruvate 2 O phosphotransferase (R_rxn00840), EC 2.7.1.40
   Pyruvate + DATP <=> H+ + Phosphoenolpyruvate + DADP  (cytosol)
   Genes: Tepidimicrobiaceae_MAG_03__testmultiplegenomes.RAST.CDS.1651

38. ATP dAMP phosphotransferase (R_rxn01127), EC 2.7.4.11, 2.7.4.3
   ATP + H+ + DAMP <=> ADP + DADP  (cytosol)
   Genes: Tepidimicrobiaceae_MAG_03__testmultiplegenomes.RAST.CDS.1533

39. dGTP pyruvate 2 O phosphotransferase (R_rxn01354), EC 2.7.1.40
   Pyruvate + DGTP <=> H+ + Phosphoenolpyruvate + DGDP  (cytosol)
   Genes: Tepidimicrobiaceae_MAG_03__testmultiplegenomes.RAST.CDS.1651

40. Inosine 5 triphosphate pyrophosphohydrolase (R_rxn00514), EC 3.6.1.-, 3.6.1.19, 3.6.1.8
   H2O + ITP => 2 H+ + Diphosphate + IMP  (cytosol)
   Genes: Tepidimicrobiaceae_MAG_03__testmultiplegenomes.RAST.CDS.1630

41. ADP ribose ribophosphohydrolase (R_rxn00775), EC 3.6.1.-, 3.6.1.13, 3.6.1.21
   H2O + ADPribose => 2 H+ + AMP + Alpha-D-Ribose 5-phosphate  (cytosol)
   Genes: Tepidimicrobiaceae_MAG_03__testmultiplegenomes.RAST.CDS.1608

42. 2 Deoxyadenosine 5 monophosphate phosphohydrolase (R_rxn01507), EC 3.1.3.5
   H2O + DAMP => Phosphate + Deoxyadenosine  (cytosol)
   Genes: Tepidimicrobiaceae_MAG_03__testmultiplegenomes.RAST.CDS.211

43. XTP pyrophosphohydrolase (R_rxn01962), EC 3.6.1.-, 3.6.1.19, 3.6.1.66
   H2O + XTP => 2 H+ + Diphosphate + Xanthosine 5'-phosphate  (cytosol)
   Genes: Tepidimicrobiaceae_MAG_03__testmultiplegenomes.RAST.CDS.1630

44. 2 Deoxyinosine 5 triphosphate pyrophosphohydrolase (R_rxn02518), EC 3.6.1.-, 3.6.1.19
   H2O + DITP(4-) => 2 H+ + Diphosphate + DIMP C10H12N4O7P  (cytosol)
   Genes: Tepidimicrobiaceae_MAG_03__testmultiplegenomes.RAST.CDS.1630

45. 1 5 Phosphoribosyl 5 amino 4 imidazolecarboxamide pyrophosphate phosphoribosyltransferase (R_rxn03039), EC 2.4.2.7
   H+ + Diphosphate + 5-Amino-1-(5-Phospho-D-ribosyl)imidazole-4-carboxamide <=> 5-Phospho-alpha-D-ribose 1-diphosphate + 5a4icamide  (cytosol)
   Genes: Tepidimicrobiaceae_MAG_03__testmultiplegenomes.RAST.CDS.191

46. 5 phosphoribosylamine diphosphate phospho alpha D ribosyltransferase glutamate amidating (R_rxn00790), EC 2.4.2.14
   H2O + 5-Phospho-alpha-D-ribose 1-diphosphate + L-Glutamine => H+ + Diphosphate + L-Glutamate + 5-Phospho-beta-D-ribosylamine  (cytosol)
   Genes: Tepidimicrobiaceae_MAG_03__testmultiplegenomes.RAST.CDS.1186

47. 5 Phospho D ribosylamine glycine ligase ADP forming (R_rxn02895), EC 6.3.4.13
   ATP + Glycine + 5-Phospho-beta-D-ribosylamine => H+ + ADP + Phosphate + N1-(5-Phospho-D-ribosyl)glycinamide  (cytosol)
   Genes: Tepidimicrobiaceae_MAG_03__testmultiplegenomes.RAST.CDS.1190 or Tepidimicrobiaceae_MAG_03__testmultiplegenomes.RAST.CDS.67

48. R06605 (R_rxn04457)
   5hxudidzcba => CO2 + alltn_R  (cytosol)
   Genes: unknown gene

49. 5 carboxyamino 1 5 phospho D ribosylimidazole carboxymutase (R_rxn05115), EC 5.4.99.18
   5-phosphoribosyl-5-carboxyaminoimidazole <=> 5-amino-1-(5-phospho-D-ribosyl)imidazole-4-carboxylate  (cytosol)
   Genes: Tepidimicrobiaceae_MAG_03__testmultiplegenomes.RAST.CDS.1185

50. 1 5 Phosphoribosyl 5 amino 4 carboxyimidazole L aspartate ligase ADP forming (R_rxn03147), EC 6.3.2.6
   ATP + L-Aspartate + 5-amino-1-(5-phospho-D-ribosyl)imidazole-4-carboxylate => H+ + ADP + Phosphate + (S)-2-[5-Amino-1-(5-phospho-D-ribosyl)imidazole-4-carboxamido]succinate  (cytosol)
   Genes: Tepidimicrobiaceae_MAG_03__testmultiplegenomes.RAST.CDS.1182

51. 2 Deoxyadenosine 5 triphosphate oxydized thioredoxin 2 oxidoreductase (R_rxn05232), EC 1.17.4.2
   ATP + Reduced thioredoxin => H2O + DATP + Oxidized thioredoxin  (cytosol)
   Genes: Tepidimicrobiaceae_MAG_03__testmultiplegenomes.RAST.CDS.659

52. 2 Deoxyguanosine 5 diphosphate oxidized thioredoxin 2 oxidoreductase (R_rxn05233), EC 1.17.4.1
   GDP + Reduced thioredoxin => H2O + DGDP + Oxidized thioredoxin  (cytosol)
   Genes: Tepidimicrobiaceae_MAG_03__testmultiplegenomes.RAST.CDS.1686

53. 2 Deoxyguanosine 5 triphosphate oxydized thioredoxin 2 oxidoreductase (R_rxn05234), EC 1.17.4.2
   GTP + Reduced thioredoxin => H2O + DGTP + Oxidized thioredoxin  (cytosol)
   Genes: Tepidimicrobiaceae_MAG_03__testmultiplegenomes.RAST.CDS.659

54. 2 Deoxyguanosine 5 triphosphate diphosphohydrolase (R_rxn01351), EC 3.6.1.-, 3.6.1.19
   H2O + DGTP => 2 H+ + Diphosphate + DGMP  (cytosol)
   Genes: Tepidimicrobiaceae_MAG_03__testmultiplegenomes.RAST.CDS.105

55. 2 Deoxyguanosine 5 monophosphate phosphohydrolase (R_rxn01445), EC 3.1.3.5
   H2O + DGMP => Phosphate + Deoxyguanosine  (cytosol)
   Genes: Tepidimicrobiaceae_MAG_03__testmultiplegenomes.RAST.CDS.211

56. dGTP triphosphohydrolase (R_rxn01352), EC 3.1.5.1
   Inorganic triphosphate + Deoxyguanosine => H2O + DGTP  (cytosol)
   Genes: unknown gene

57. S plus Allantoin amidohydrolase (R_rxn15334), EC 3.5.2.5
   H2O + (S)-(+)-allantoin => H+ + Allantoate  (cytosol)
   Genes: Tepidimicrobiaceae_MAG_03__testmultiplegenomes.RAST.CDS.419